Path2Models BMID000000141067: Limonene and pinene degradation
Organism: Actinoplanes missouriensis (strain ATCC 14538 / DSM 43046 / CBS 188.64 / JCM 3121 / NCIMB 12654 / NBRC 102363 / 431)
2 reactions and 6 genes.
The model assigns no subsystems; reactions are grouped by the KEGG pathway of their KEGG reaction, so a group may be only a fragment of its pathway. Arrows are two-way because the pipeline did not curate directions.

- 3-Hydroxy-2,6-dimethyl-5-methylene-heptanoyl-CoA ⇌ trans-2-Methyl-5-isopropylhexa-2,5-dienoyl-CoA + H2O in the intracellular. trans-2-Methyl-5-isopropylhexa-2,5-dienoyl-CoA hydro-lyase (EC 4.2.1.17), encoded by AMIS_19260 or AMIS_19440 or AMIS_21700 or AMIS_39540 or AMIS_43190 or AMIS_60620.
- 3-Hydroxy-2,6-dimethyl-5-methylene-heptanoyl-CoA ⇌ cis-2-Methyl-5-isopropylhexa-2,5-dienoyl-CoA + H2O in the intracellular. cis-2-Methyl-5-isopropylhexa-2,5-dienoyl-CoA hydro-lyase (EC 4.2.1.17), encoded by AMIS_19260 or AMIS_19440 or AMIS_21700 or AMIS_39540 or AMIS_43190 or AMIS_60620.

Genes: AMIS_19260, AMIS_19440, AMIS_21700, AMIS_39540, AMIS_43190, AMIS_60620